A KEGG organism pathway
Organism: Rhizobium rhizogenes K599 (Prokaryotes > Bacteria > Alphaproteobacteria > Rhizobium)
Derived from the reference map by orthology, which does not show that the pathway is active here.

## Reactions
  Methylphosphonate => alpha-D-Ribose 1-methylphosphonate 5-triphosphate. ATP + Methylphosphonate <=> alpha-D-Ribose 1-methylphosphonate 5-triphosphate + Adenine (R10185, EC 2.7.8.37). Catalysed by alpha-D-ribose 1-methylphosphonate 5-triphosphate synthase subunit PhnL: phnL (B0909_12615); alpha-D-ribose 1-methylphosphonate 5-triphosphate synthase subunit PhnI: B0909_12600; alpha-D-ribose 1-methylphosphonate 5-triphosphate synthase subunit PhnH: phnH (B0909_12595); alpha-D-ribose 1-methylphosphonate 5-triphosphate synthase subunit PhnG: phnG (B0909_12590).
  alpha-D-Ribose 1-methylphosphonate 5-triphosphate => alpha-D-Ribose 1-methylphosphonate 5-phosphate. alpha-D-Ribose 1-methylphosphonate 5-triphosphate + H2O <=> alpha-D-Ribose 1-methylphosphonate 5-phosphate + Diphosphate (R10186, EC 3.6.1.63). Catalysed by alpha-D-ribose 1-methylphosphonate 5-triphosphate diphosphatase: B0909_12650.
  alpha-D-Ribose 1-methylphosphonate 5-phosphate => Methane + alpha-D-Ribose 1,2-cyclic phosphate 5-phosphate. alpha-D-Ribose 1-methylphosphonate 5-phosphate + S-Adenosyl-L-methionine + Reduced acceptor <=> alpha-D-Ribose 1,2-cyclic phosphate 5-phosphate + Methane + L-Methionine + 5'-Deoxyadenosine + Acceptor (R10204, EC 4.7.1.1). Catalysed by alpha-D-ribose 1-methylphosphonate 5-phosphate C-P lyase: B0909_12605.
  alpha-D-Ribose 1,2-cyclic phosphate 5-phosphate => D-Ribose 1,5-bisphosphate. alpha-D-Ribose 1,2-cyclic phosphate 5-phosphate + H2O <=> D-Ribose 1,5-bisphosphate (R10205, EC 3.1.4.55). Catalysed by phosphoribosyl 1,2-cyclic phosphate phosphodiesterase: B0909_06065.

Name of this pathway: Phosphonate and phosphinate metabolism - Rhizobium rhizogenes K599
KEGG pathway aro00440
Class: Metabolism > Metabolism of other amino acids
